Glutathione metabolism in Homo sapiens
Subsystem of blankName (saracardoso/Metabolic_Models), a genome-scale metabolic model of Homo sapiens. It holds 17 reactions and 33 genes.

1. MAR03933, EC 1.1.1.284
   formylglutathione + H+ + NADH <=> hydroxymethylglutathione + NAD+  (cytosol)
   Genes: ADH5
   Evidence: PMID 18288723

2. MAR03937, EC 3.1.2.12
   formylglutathione + H2O => formate + GSH + H+  (cytosol)
   Genes: ESD
   Evidence: PMID 18288723

3. MAR04116, EC 1.11.1.9, 1.11.1.15
   2 GSH + H2O2 => GSSG + 2 H2O  (cytosol)
   Genes: GPX7 or PRDX1 or PRDX6 or PRDX5 or GPX8 or PRDX3 or GPX4 or PRDX2 or GPX2 or GPX6 or GPX3 or GPX5 or GPX1
   Evidence: PMID 12427732, 2229017, 25178, 28781, 4209402, 6882790, 7437054 Closed in the default model.

4. MAR03868, EC 1.8.1.7
   GSSG + H+ + NADH => 2 GSH + NAD+  (cytosol)
   Genes: GSR
   Evidence: PMID 10781871, 12821209, 237878, 31912, 4380255, 8981046, 9621574

5. MAR04175, EC 2.3.2.2, 3.4.11.4
   GSH + H2O => cys-gly + glutamate  (cytosol)
   Genes: GGT5 or GGT1 or GGTLC2 or GGT7 or GGT2P or GGT6 or GGTLC3
   Evidence: PMID 1968061, 3511062 Closed in the default model.

6. MAR04328, EC 3.4.11.1, 3.4.11.2
   cys-gly + H2O => cysteine + glycine  (cytosol)
   Genes: LAP3 or NPEPPS or ANPEP
   Evidence: PMID 16189153, 9751082 Closed in the default model.

7. MAR04324, EC 6.3.2.2
   ATP + cysteine + glutamate => ADP + gamma-glutamyl-cysteine + H+ + Pi  (cytosol)
   Genes: GCLC and GCLM
   Evidence: PMID 10218110, 10978506

8. MAR04326, EC 6.3.2.3
   ATP + gamma-glutamyl-cysteine + glycine => ADP + GSH + H+ + Pi  (cytosol)
   Genes: GSS
   Evidence: PMID 10978506, 11080313, 2888673

9. MAR08769, EC 2.3.2.2
   alanine [cytosol] + GSH [cytosol] => (5-L-glutamyl)-L-amino acid [extracellular] + cys-gly [extracellular]
   Genes: GGT5 or GGT1 or GGTLC2 or GGT7 or GGT2P or GGTLC1 or GGT6

10. MAR08770, EC 2.3.2.4
   (5-L-glutamyl)-L-amino acid [extracellular] => 5-oxoproline [cytosol] + alanine [cytosol]
   Genes: GGCT or GGACT

11. MAR03889, EC 3.5.2.9
   5-oxoproline + ATP + 2 H2O => ADP + glutamate + H+ + Pi  (cytosol)
   Genes: OPLAH
   Evidence: PMID 10078874, 9516961 Closed in the default model.

12. MAR04329, EC 3.4.11.1, 3.4.11.2
   cys-gly + H2O => cysteine + glycine  (extracellular)
   Genes: LAP3 or NPEPPS or ANPEP
   Evidence: PMID 16189153, 9751082 Closed in the default model.

13. MAR04708, EC 2.3.2.4
   gamma-glutamyl-cysteine => 5-oxoproline + cysteine  (cytosol)
   Genes: GGCT or GGACT
   Evidence: PMID 6137189

14. MAR04120, EC 1.11.1.9, 1.11.1.15
   2 GSH + H2O2 => GSSG + 2 H2O  (extracellular)
   Genes: GPX7 or PRDX1 or PRDX6 or PRDX5 or GPX8 or PRDX3 or GPX4 or PRDX2 or GPX2 or GPX6 or GPX3 or GPX5 or GPX1
   Evidence: PMID 12427732, 2229017, 25178, 28781, 4209402, 6882790, 7437054

15. MAR04176, EC 2.3.2.2, 3.4.11.4
   GSH + H2O => cys-gly + glutamate  (extracellular)
   Genes: GGT5 or GGT1 or GGTLC2 or GGT7 or GGT2P or GGT6 or GGTLC3
   Evidence: PMID 1968061, 3511062 Closed in the default model.

16. MAR03869, EC 1.8.1.7
   GSSG + H+ + NADH => 2 GSH + NAD+  (mitochondria)
   Genes: GSR
   Evidence: PMID 10781871, 12821209, 237878, 31912, 4380255, 8981046, 9621574

17. MAR04121, EC 1.11.1.9, 1.11.1.15
   2 GSH + H2O2 => GSSG + 2 H2O  (mitochondria)
   Genes: GPX7 or PRDX1 or PRDX6 or PRDX5 or GPX8 or PRDX3 or GPX4 or PRDX2 or GPX2 or GPX6 or GPX3 or GPX5 or GPX1
   Evidence: PMID 12427732, 2229017, 25178, 28781, 4209402, 6882790, 7437054 Closed in the default model.

Genes: GSR, OPLAH, ADH5, ESD, GPX7, PRDX1, PRDX6, PRDX5, GPX8, PRDX3, GPX4, PRDX2, GPX2, GPX6, GPX3, GPX5, GPX1, GGT5, GGT1, GGTLC2, GGT7, GGT2P, GGT6, GGTLC3, GCLC, GCLM, GSS, LAP3, NPEPPS, ANPEP, GGCT, GGACT, GGTLC1